3,8-divinyl-chlorophyllide a biosynthesis I (aerobic, light-dependent) in Ectocarpus
Subsystem of 16bestgem Ectocarpus sp7, a genome-scale metabolic model of Ectocarpus. It holds 6 reactions and 21 genes.

- 3,8-divinyl protochlorophyllide a + NADPH + H+ + hν → NADP+ + chlorophyllide a2 in the cytosol. chlorophyllide-a:NADP+ 7,8-oxidoreductase, encoded by (Ec_20_003900_1 and Ec_20_003900_3) or (Ec_09_001020_1) or (Ec_20_003900_1).
- uroporphyrinogen-III + 4 H+ → coproporphyrinogen III + 4 CO2 in the cytosol. Uroporphyrinogen-III carboxy-lyase, encoded by (Ec_24_000650_1) or (Ec_24_000620_1) or (Ec_01_000360_1) or (Ec_25_002760_1).
- coproporphyrinogen III + dioxygen + 2 H+ → protoporphyrinogen IX + 2 CO2 + 2 H2O in the cytosol. Coproporphyrinogen:oxygen oxidoreductase(decarboxylating), encoded by (Ec_08_001470_1) or (Ec_19_005390_1) or (Ec_19_005390_1 and Ec_08_001470_1) or (Ec_26_002590_1 and Ec_26_002590_2).
- protoporphyrinogen IX + 3 dioxygen → protoporphyrin IX + 3 hydrogen peroxide in the cytosol. Protoporphyrinogen-IX:oxygen oxidoreductase, encoded by (Ec_25_003100_1) or (Ec_12_002415_1).
- Mg2+ + ATP + protoporphyrin IX + H2O → phosphate + ADP + 3 H+ + Mg-protoporphyrin in the cytosol. Mg-protoporphyrin IX magnesium-lyase, encoded by (Ec_02_001580_1) or (Ec_01_002840_1) or (Ec_14_006490_2 and Ec_14_006490_1 and Ec_14_006490_3) or (Ec_20_004860_1) or (Ec_14_006490_2 and Ec_14_006490_1).
- S-adenosyl-L-methionine + Mg-protoporphyrin → S-adenosyl-L-homocysteine + magnesium-protoporphyrin IX 13-monomethyl ester in the cytosol. S-adenosyl-L-methionine:magnesium-protoporphyrin-IX, encoded by Ec_01_007810_2 and Ec_01_007810_1.